# Metabolic pathways - Talpa occidentalis (Iberian mole) (part 5 of 15)
KEGG pathway tod01100
Organism: Talpa occidentalis (Iberian mole) (Eukaryotes > Animals > Mammals > Eulipotyphla)
Genes are placed on KEGG's reference pathway by orthology. The organism may not use every step.

Dermatan sulfate degradation (module M00076, complete in this genome):
5. (GalNAc)2 (GlcA)1 (S)1 <=> DWA-2. G13043 + H2O <=> DWA-2 + N-Acetylgalactosamine (R07824, EC 3.2.1.35). Catalysed by hyaluronoglucosaminidase: 119246236, 119246248, 119246254, 119246260, 119246272, 119250465, 119250494, 119250503, HYAL3 (119260527), HYAL1 (119260557), HYAL2 (119260572), 129144622.

Fatty acid biosynthesis, initiation (module M00082, complete in this genome):
1. Acetyl-CoA <=> Malonyl-CoA. ATP + Acetyl-CoA + HCO3- <=> ADP + Orthophosphate + Malonyl-CoA (R00742, EC 6.4.1.2). Catalysed by acetyl-CoA carboxylase / biotin carboxylase 2: ACACB (119244882); acetyl-CoA carboxylase / biotin carboxylase 1: ACACA (119232875).
2. Malonyl-CoA <=> Malonyl-[acyl-carrier protein]. Malonyl-CoA + Acyl-carrier protein <=> CoA + Malonyl-[acyl-carrier protein] (R01626, EC 2.3.1.39, 2.3.1.85). Catalysed by [acyl-carrier-protein] S-malonyltransferase: MCAT (119247174); fatty acid synthase, animal type: FASN.
3. From the substrate of step 1: Acetyl-CoA <=> Acetyl-[acyl-carrier protein]. Acetyl-CoA + Acyl-carrier protein <=> CoA + Acetyl-[acyl-carrier protein] (R01624, EC 2.3.1.85). Catalysed by fatty acid synthase, animal type: FASN.
4. Acetyl-[acyl-carrier protein] + Malonyl-[acyl-carrier protein] <=> Acetoacetyl-[acp]. Reaction R04355 (FASN, OXSM), as in step 1 of module M00083.

Triacylglycerol biosynthesis (module M00089, complete in this genome):
1. sn-Glycerol 3-phosphate <=> 1-Acyl-sn-glycerol 3-phosphate. sn-Glycerol 3-phosphate + Acyl-CoA <=> 1-Acyl-sn-glycerol 3-phosphate + CoA (R00851, EC 2.3.1.15). Catalysed by glycerol-3-phosphate O-acyltransferase 1/2: GPAM (119234607), GPAT2 (119259216); glycerol-3-phosphate O-acyltransferase 3/4: GPAT4 (119257845), GPAT3 (119261165).
2. 1-Acyl-sn-glycerol 3-phosphate <=> Phosphatidate. Phosphatidate + CoA <=> 1-Acyl-sn-glycerol 3-phosphate + Acyl-CoA (R02241, EC 2.3.1.51). Catalysed by lysophosphatidate acyltransferase: AGPAT2 (119232451), AGPAT1 (119252242); lysocardiolipin and lysophospholipid acyltransferase: LCLAT1 (119259427); lysophospholipid acyltransferase 1/2: MBOAT1 (119251677), MBOAT2 (119259574); lysophosphatidic acid acyltransferase / lysophosphatidylinositol acyltransferase: AGPAT4 (119253034), AGPAT3 (119257159); lysophosphatidiate acyltransferase: AGPAT5 (119258260).
3. Phosphatidate <=> 1,2-Diacyl-sn-glycerol. Phosphatidate + H2O <=> 1,2-Diacyl-sn-glycerol + Orthophosphate (R02239, EC 3.1.3.4). Catalysed by phospholipid phosphatase: PLPP3 (119235983), PLPP2 (119240459), 119253210, PLPP1 (119260441); phosphatidate phosphatase LPIN: LPIN3 (119235480), LPIN2 (119243164), LPIN1 (119259548).
4. 1,2-Diacyl-sn-glycerol <=> Triacylglycerol. Triacylglycerol + CoA <=> 1,2-Diacyl-sn-glycerol + Acyl-CoA (R02251, EC 2.3.1.20). Catalysed by diacylglycerol O-acyltransferase 1: DGAT1 (119231737); diacylglycerol O-acyltransferase 2: DGAT2 (119255640); 2-acylglycerol O-acyltransferase 3: MOGAT3 (119240152).

UDP-GlcNAc biosynthesis, eukaryotes, Fru-6P => UDP-GlcNAc (module M00892, complete in this genome):
1. D-Fructose 6-phosphate <=> D-Glucosamine 6-phosphate. L-Glutamine + D-Fructose 6-phosphate <=> L-Glutamate + D-Glucosamine 6-phosphate (R00768, EC 2.6.1.16). Catalysed by glutamine---fructose-6-phosphate transaminase (isomerizing): GFPT2 (119236620), GFPT1 (119259029).
2. D-Glucosamine 6-phosphate <=> N-Acetyl-D-glucosamine 6-phosphate. Acetyl-CoA + D-Glucosamine 6-phosphate <=> CoA + N-Acetyl-D-glucosamine 6-phosphate (R02058, EC 2.3.1.4). Catalysed by glucosamine-phosphate N-acetyltransferase: GNPNAT1 (119239097).
3. N-Acetyl-D-glucosamine 6-phosphate <=> N-Acetyl-alpha-D-glucosamine 1-phosphate (R08193, EC 5.4.2.3). Catalysed by phosphoacetylglucosamine mutase: 119233604, PGM3 (119252656).
4. N-Acetyl-alpha-D-glucosamine 1-phosphate <=> UDP-N-acetyl-alpha-D-glucosamine. UTP + N-Acetyl-alpha-D-glucosamine 1-phosphate <=> Diphosphate + UDP-N-acetyl-alpha-D-glucosamine (R00416, EC 2.7.7.23). Catalysed by UDP-N-acetylglucosamine/UDP-N-acetylgalactosamine diphosphorylase: UAP1L1 (119232214), UAP1 (119241343).

Proline metabolism (module M00972, complete in this genome):
1. L-Ornithine <=> L-Glutamate 5-semialdehyde. L-Ornithine + 2-Oxoglutarate <=> L-Glutamate 5-semialdehyde + L-Glutamate (R00667, EC 2.6.1.13). Catalysed by ornithine--oxo-acid transaminase: OAT (119233608).
2. L-Glutamate 5-semialdehyde <=> (S)-1-Pyrroline-5-carboxylate. L-Glutamate 5-semialdehyde <=> (S)-1-Pyrroline-5-carboxylate + H2O (R03314). Non-enzymatic.
3. (S)-1-Pyrroline-5-carboxylate <=> L-Proline. L-Proline + NAD+ <=> (S)-1-Pyrroline-5-carboxylate + NADH + H+ (R01248, EC 1.5.1.2). Catalysed by pyrroline-5-carboxylate reductase: PYCR1 (119232302), PYCR3 (119233188), PYCR2 (119244566). Alternatively: L-Proline + NADP+ <=> (S)-1-Pyrroline-5-carboxylate + NADPH + H+ (R01251, EC 1.5.1.2). Catalysed by pyrroline-5-carboxylate reductase: PYCR1, PYCR3, PYCR2.
4. L-Proline <=> (S)-1-Pyrroline-5-carboxylate. L-Proline + Quinone <=> (S)-1-Pyrroline-5-carboxylate + Hydroquinone (R01253, EC 1.5.5.2). Catalysed by proline dehydrogenase: PRODH (119234685).

GPI-anchor remodeling (module M00983, complete in this genome):
1. C22970 <=> C22971. C22970 + H2O <=> C22971 + Hexadecanoic acid (R13398, EC 3.-.-.-). Catalysed by GPI inositol-deacylase: PGAP1 (119256061).
2. C22971 <=> C22963. C22971 + H2O <=> C22963 + Ethanolamine phosphate (R13399, EC 3.1.-.-). Catalysed by ethanolamine phosphate phosphodiesterase: MPPE1 (119243203).
3. C22963 <=> C22964. C22963 + H2O <=> C22964 + Unsaturated fatty acid (R13394, EC 3.1.1.-). Catalysed by post-GPI attachment to proteins factor 3: PGAP3 (119231842).
4. C22964 <=> C22965. C22964 + Stearoyl-CoA <=> C22965 + CoA (R13396, EC 2.3.1.-). Catalysed by post-GPI attachment to proteins factor 2: PGAP2 (119255581).

Serine biosynthesis, glycerate-3P => serine (module M00020, complete in this genome):
1. 3-Phospho-D-glycerate <=> 3-Phosphonooxypyruvate. 3-Phospho-D-glycerate + NAD+ <=> 3-Phosphonooxypyruvate + NADH + H+ (R01513, EC 1.1.1.95). Catalysed by D-3-phosphoglycerate dehydrogenase / 2-oxoglutarate reductase: PHGDH (119235553).
2. 3-Phosphonooxypyruvate <=> O-Phospho-L-serine. O-Phospho-L-serine + 2-Oxoglutarate <=> 3-Phosphonooxypyruvate + L-Glutamate (R04173, EC 2.6.1.52). Catalysed by phosphoserine aminotransferase: PSAT1 (119231864), 119233288.
3. O-Phospho-L-serine <=> L-Serine. O-Phospho-L-serine + H2O <=> L-Serine + Orthophosphate (R00582, EC 3.1.3.3). Catalysed by phosphoserine phosphatase: PSPH (119241459).

GABA (gamma-Aminobutyrate) shunt (module M00027, complete in this genome):
1. L-Glutamate <=> 4-Aminobutanoate. L-Glutamate <=> 4-Aminobutanoate + CO2 (R00261, EC 4.1.1.15). Catalysed by glutamate decarboxylase: GAD2 (119245288), GAD1 (119255920).
2. 4-Aminobutanoate <=> Succinate semialdehyde. 4-Aminobutanoate + 2-Oxoglutarate <=> Succinate semialdehyde + L-Glutamate (R01648, EC 2.6.1.19). Catalysed by 4-aminobutyrate aminotransferase / (S)-3-amino-2-methylpropionate transaminase: ABAT (119241947).
3. Succinate semialdehyde <=> Succinate. Succinate semialdehyde + NAD+ + H2O <=> Succinate + NADH + H+ (R00713, EC 1.2.1.24). Catalysed by succinate-semialdehyde dehydrogenase: ALDH5A1 (119253513).

C10-C20 isoprenoid biosynthesis, non-plant eukaryotes (module M00367, complete in this genome):
1. Dimethylallyl diphosphate + Isopentenyl diphosphate <=> Geranyl diphosphate. Dimethylallyl diphosphate + Isopentenyl diphosphate <=> Diphosphate + Geranyl diphosphate (R01658, EC 2.5.1.1). Catalysed by farnesyl diphosphate synthase: FDPS (119235441); geranylgeranyl diphosphate synthase, type III: GGPS1 (119244586).
2. Geranyl diphosphate + Isopentenyl diphosphate <=> trans,trans-Farnesyl diphosphate. Geranyl diphosphate + Isopentenyl diphosphate <=> Diphosphate + trans,trans-Farnesyl diphosphate (R02003, EC 2.5.1.10). Catalysed by farnesyl diphosphate synthase: FDPS; geranylgeranyl diphosphate synthase, type III: GGPS1.
3. trans,trans-Farnesyl diphosphate + Isopentenyl diphosphate <=> Geranylgeranyl diphosphate. trans,trans-Farnesyl diphosphate + Isopentenyl diphosphate <=> Diphosphate + Geranylgeranyl diphosphate (R02061, EC 2.5.1.29). Catalysed by geranylgeranyl diphosphate synthase, type III: GGPS1.

Inositol phosphate metabolism, Ins(1,3,4)P3 => phytate (module M00132, complete in this genome):
1. 1D-myo-Inositol 1,3,4-trisphosphate <=> 1D-myo-Inositol 1,3,4,6-tetrakisphosphate. ATP + 1D-myo-Inositol 1,3,4-trisphosphate <=> ADP + 1D-myo-Inositol 1,3,4,6-tetrakisphosphate (R03429, EC 2.7.1.159). Catalysed by inositol-1,3,4-trisphosphate 5/6-kinase / inositol-tetrakisphosphate 1-kinase: ITPK1 (119239449).
2. 1D-myo-Inositol 1,3,4,6-tetrakisphosphate <=> 1D-myo-Inositol 1,3,4,5,6-pentakisphosphate. ATP + 1D-myo-Inositol 1,3,4,6-tetrakisphosphate <=> ADP + 1D-myo-Inositol 1,3,4,5,6-pentakisphosphate (R03478, EC 2.7.1.140). Catalysed by inositol-polyphosphate multikinase: IPMK (119233810).
3. 1D-myo-Inositol 1,3,4,5,6-pentakisphosphate <=> Phytic acid. Phytic acid + ADP <=> 1D-myo-Inositol 1,3,4,5,6-pentakisphosphate + ATP (R05202, EC 2.7.1.158). Catalysed by inositol-pentakisphosphate 2-kinase: IPPK (119230740).

Glycosaminoglycan biosynthesis, chondroitin sulfate backbone (module M00058, complete in this genome):
1. (Gal)2 (GlcA)1 (Xyl)1 (Ser)1 <=> (Gal)2 (GalNAc)1 (GlcA)1 (Xyl)1 (Ser)1. UDP-N-acetyl-D-galactosamine + G00157 <=> UDP + G00158 (R05929, EC 2.4.1.174). Catalysed by chondroitin sulfate N-acetylgalactosaminyltransferase 1/2: CSGALNACT2 (119233514), CSGALNACT1 (119257867).
2. (Gal)2 (GalNAc)1 (GlcA)1 (Xyl)1 (Ser)1 <=> (Gal)2 (GalNAc)1 (GlcA)2 (Xyl)1 (Ser)1. UDP-D-glucuronate + G00158 <=> UDP + G00159 (R05931, EC 2.4.1.226). Catalysed by chondroitin polymerizing factor: CHPF (119256243); chondroitin polymerizing factor 2: CHPF2 (119248952); chondroitin sulfate synthase: CHSY3 (119243507), CHSY1 (119244339).
3. (Gal)2 (GalNAc)1 (GlcA)2 (Xyl)1 (Ser)1 <=> (Gal)2 (GalNAc)2 (GlcA)2 (Xyl)1 (Ser)1. UDP-N-acetyl-D-galactosamine + G00159 <=> UDP + G00160 (R05932, EC 2.4.1.175). Catalysed by chondroitin polymerizing factor: CHPF; chondroitin sulfate synthase: CHSY3, CHSY1.

Glycosaminoglycan biosynthesis, heparan sulfate backbone (module M00059, complete in this genome):
1. (Gal)2 (GlcA)1 (Xyl)1 (Ser)1 <=> (Gal)2 (GlcA)1 (GlcNAc)1 (Xyl)1 (Ser)1. UDP-N-acetyl-D-glucosamine + G00157 <=> UDP + G00162 (R05930, EC 2.4.1.223). Catalysed by alpha-1,4-N-acetylglucosaminyltransferase EXTL2: EXTL2 (119235257), 119253967, 119259679; alpha-1,4-N-acetylglucosaminyltransferase EXTL3: EXTL3 (119258027).
2. (Gal)2 (GlcA)1 (GlcNAc)1 (Xyl)1 (Ser)1 <=> (Gal)2 (GlcA)2 (GlcNAc)1 (Xyl)1 (Ser)1. UDP-D-glucuronate + G00162 <=> UDP + G00163 (R05935, EC 2.4.1.225). Catalysed by glucuronyl/N-acetylglucosaminyl transferase EXT1: EXT1 (119238592); glucuronyl/N-acetylglucosaminyl transferase EXT2: EXT2 (119255341).
3. (Gal)2 (GlcA)2 (GlcNAc)1 (Xyl)1 (Ser)1 <=> (Gal)2 (GlcA)2 (GlcNAc)2 (Xyl)1 (Ser)1. UDP-N-acetyl-D-glucosamine + G00163 <=> UDP + G00164 (R05936, EC 2.4.1.224). Catalysed by alpha-1,4-N-acetylglucosaminyltransferase EXTL1: EXTL1 (119236338); alpha-1,4-N-acetylglucosaminyltransferase EXTL3: EXTL3.

Creatine pathway (module M00047, complete in this genome):
1. L-Arginine <=> Guanidinoacetate. L-Arginine + Glycine <=> L-Ornithine + Guanidinoacetate (R00565, EC 2.1.4.1). Catalysed by glycine amidinotransferase: GATM (119238581).
2. Guanidinoacetate <=> Creatine. S-Adenosyl-L-methionine + Guanidinoacetate <=> S-Adenosyl-L-homocysteine + Creatine (R01883, EC 2.1.1.2). Catalysed by guanidinoacetate N-methyltransferase: GAMT (119240503).
3. Creatine <=> Phosphocreatine. ATP + Creatine <=> ADP + Phosphocreatine (R01881, EC 2.7.3.2). Catalysed by creatine kinase: CKMT1A (119237916), CKB (119238364), CKMT2 (119260876); creatine kinase M-type: CKM (119249442).
4. Phosphocreatine <=> Creatinine. Phosphocreatine <=> Creatinine + Orthophosphate (R07420). Non-enzymatic.

Conjugated bile acid biosynthesis, cholate => taurocholate/glycocholate (module M00106, complete in this genome):
1. Cholic acid <=> Choloyl-CoA. ATP + Cholic acid + CoA <=> AMP + Diphosphate + Choloyl-CoA (R02794, EC 6.2.1.7). Catalysed by solute carrier family 27 (fatty acid transporter), member 5: SLC27A5 (119249800).
2. Choloyl-CoA <=> Taurocholate. Choloyl-CoA + Taurine <=> CoA + Taurocholate (R03720, EC 2.3.1.65). Catalysed by bile acid-CoA:amino acid N-acyltransferase: BAAT (119232402).
3. From the product of step 1: Choloyl-CoA <=> Glycocholate. Choloyl-CoA + Glycine <=> CoA + Glycocholate (R03718, EC 2.3.1.65). Catalysed by bile acid-CoA:amino acid N-acyltransferase: BAAT.

Proline biosynthesis, glutamate => proline (module M00015, complete in this genome):
1. L-Glutamate <=> L-Glutamyl 5-phosphate. ATP + L-Glutamate <=> ADP + L-Glutamyl 5-phosphate (R00239, EC 2.7.2.11). Catalysed by delta-1-pyrroline-5-carboxylate synthetase: ALDH18A1 (119234598), 119242612.
2. L-Glutamyl 5-phosphate <=> L-Glutamate 5-semialdehyde. L-Glutamate 5-semialdehyde + Orthophosphate + NADP+ <=> L-Glutamyl 5-phosphate + NADPH + H+ (R03313, EC 1.2.1.41). Catalysed by delta-1-pyrroline-5-carboxylate synthetase: ALDH18A1, 119242612.
3. L-Glutamate 5-semialdehyde <=> (S)-1-Pyrroline-5-carboxylate. L-Glutamate 5-semialdehyde <=> (S)-1-Pyrroline-5-carboxylate + H2O (R03314). Non-enzymatic.
4. (S)-1-Pyrroline-5-carboxylate <=> L-Proline. Reaction R01251 (PYCR1, PYCR3, PYCR2), as in step 3 of module M00972.

Acylglycerol degradation (module M00098, complete in this genome):
1. Triacylglycerol <=> 1,2-Diacyl-sn-glycerol. Triacylglycerol + H2O <=> 1,2-Diacyl-sn-glycerol + Fatty acid (R02250, EC 3.1.1.3). Catalysed by bile salt-stimulated lipase: CEL (119231261); patatin-like phospholipase domain-containing protein 3: PNPLA3 (119248174); pancreatic triacylglycerol lipase: 119233749; pancreatic lipase-related protein 1: 119234164; pancreatic lipase-related protein 2: 119233517; pancreatic lipase-related protein 3: PNLIPRP3 (119233561), 119247123; patatin-like phospholipase domain-containing protein 2: PNPLA2 (119249833); hepatic triacylglycerol lipase: LIPC (119239569); endothelial lipase: LIPG (119243048).
2. 1,2-Diacyl-sn-glycerol <=> 1-Acylglycerol. 1,2-Diacyl-sn-glycerol + H2O <=> 1-Acylglycerol + Fatty acid (R02687, EC 3.1.1.3). Catalysed by bile salt-stimulated lipase: CEL; patatin-like phospholipase domain-containing protein 3: PNPLA3; pancreatic triacylglycerol lipase: 119233749; pancreatic lipase-related protein 1: 119234164; pancreatic lipase-related protein 2: 119233517; pancreatic lipase-related protein 3: PNLIPRP3, 119247123; patatin-like phospholipase domain-containing protein 2: PNPLA2; hepatic triacylglycerol lipase: LIPC; endothelial lipase: LIPG.
3. 1-Acylglycerol <=> Glycerol. 1-Acylglycerol + H2O <=> Glycerol + Fatty acid (R01351, EC 3.1.1.23). Catalysed by acylglycerol lipase: MGLL (119256284); abhydrolase domain-containing protein 16A: ABHD16A (119252211).

Propanoyl-CoA metabolism, propanoyl-CoA => succinyl-CoA (module M00741, complete in this genome):
1. Propanoyl-CoA <=> (S)-Methylmalonyl-CoA. ATP + Propanoyl-CoA + HCO3- <=> ADP + Orthophosphate + (S)-Methylmalonyl-CoA (R01859, EC 6.4.1.3). Catalysed by propionyl-CoA carboxylase alpha subunit: PCCA (119259762); propionyl-CoA carboxylase beta subunit: PCCB (119257742).
2. (S)-Methylmalonyl-CoA <=> (R)-Methylmalonyl-CoA. (R)-Methylmalonyl-CoA <=> (S)-Methylmalonyl-CoA (R02765, EC 5.1.99.1). Catalysed by methylmalonyl-CoA/ethylmalonyl-CoA epimerase: MCEE (119244351).
3. (R)-Methylmalonyl-CoA <=> Succinyl-CoA (R00833, EC 5.4.99.2). Catalysed by methylmalonyl-CoA mutase: MMUT (119252548).

Betaine biosynthesis, choline => betaine (module M00555, complete in this genome):
1. Choline <=> Betaine aldehyde. Choline + Acceptor <=> Betaine aldehyde + Reduced acceptor (R01025, EC 1.1.99.1). Catalysed by choline dehydrogenase: CHDH (119261393).
2. Betaine aldehyde <=> Betaine. Betaine aldehyde + NAD+ + H2O <=> Betaine + NADH + 2 H+ (R02565, EC 1.2.1.8). Catalysed by aldehyde dehydrogenase family 7 member A1: ALDH7A1. Alternatively: Betaine aldehyde + NADP+ + H2O <=> Betaine + NADPH + 2 H+ (R02566, EC 1.2.1.8). Catalysed by aldehyde dehydrogenase family 7 member A1: ALDH7A1.

Glycosphingolipid biosynthesis, ganglio series, LacCer => GT3 (module M00069, complete in this genome):
1. Lactosylceramide <=> GM3. CMP-N-acetylneuraminate + Lactosylceramide <=> CMP + GM3 (R05937, EC 2.4.3.9). Catalysed by lactosylceramide alpha-2,3-sialyltransferase (sialyltransferase 9): ST3GAL5 (119259137).
2. GM3 <=> GD3. CMP-N-acetylneuraminate + GM3 <=> CMP + GD3 (R05940, EC 2.4.3.8). Catalysed by alpha-N-acetylneuraminate alpha-2,8-sialyltransferase (sialyltransferase 8A): ST8SIA1 (119247638).
3. GD3 <=> GT3. CMP-N-acetylneuraminate + GD3 <=> CMP + GT3 (R05947, EC 2.4.3.8). Catalysed by alpha-N-acetyl-neuraminate alpha-2,8-sialyltransferase (sialyltransferase 8E): ST8SIA5 (119243071); alpha-N-acetylneuraminate alpha-2,8-sialyltransferase (sialyltransferase 8A): ST8SIA1.

Phosphatidylcholine (PC) biosynthesis, choline => PC (module M00090, complete in this genome):
1. Choline <=> Choline phosphate. ATP + Choline <=> ADP + Choline phosphate (R01021, EC 2.7.1.32). Catalysed by choline/ethanolamine kinase: CHKB (119248219), CHKA (119249891).
2. Choline phosphate <=> CDP-choline. CTP + Choline phosphate <=> Diphosphate + CDP-choline (R01890, EC 2.7.7.15). Catalysed by choline-phosphate cytidylyltransferase: PCYT1B (119246266), PCYT1A (119257427).
3. CDP-choline <=> Phosphatidylcholine. CDP-choline + 1,2-Diacyl-sn-glycerol <=> CMP + Phosphatidylcholine (R01321, EC 2.7.8.2). Catalysed by diacylglycerol cholinephosphotransferase: CHPT1 (119247378); choline/ethanolamine phosphotransferase: CEPT1 (119235130).

Phosphatidylcholine (PC) biosynthesis, PE => PC (module M00091, complete in this genome):
1. Phosphatidylethanolamine <=> Phosphatidyl-N-methylethanolamine. S-Adenosyl-L-methionine + Phosphatidylethanolamine <=> S-Adenosyl-L-homocysteine + Phosphatidyl-N-methylethanolamine (R02056, EC 2.1.1.17). Catalysed by phosphatidylethanolamine/phosphatidyl-N-methylethanolamine N-methyltransferase: PEMT (119230706).
2. Phosphatidyl-N-methylethanolamine <=> Phosphatidyl-N-dimethylethanolamine. S-Adenosyl-L-methionine + Phosphatidyl-N-methylethanolamine <=> S-Adenosyl-L-homocysteine + Phosphatidyl-N-dimethylethanolamine (R03424, EC 2.1.1.71). Catalysed by phosphatidylethanolamine/phosphatidyl-N-methylethanolamine N-methyltransferase: PEMT.
3. Phosphatidyl-N-dimethylethanolamine <=> Phosphatidylcholine. S-Adenosyl-L-methionine + Phosphatidyl-N-dimethylethanolamine <=> S-Adenosyl-L-homocysteine + Phosphatidylcholine (R01320, EC 2.1.1.71). Catalysed by phosphatidylethanolamine/phosphatidyl-N-methylethanolamine N-methyltransferase: PEMT.

Phosphatidylethanolamine (PE) biosynthesis, ethanolamine => PE (module M00092, complete in this genome):
1. Ethanolamine <=> Ethanolamine phosphate. ATP + Ethanolamine <=> ADP + Ethanolamine phosphate (R01468, EC 2.7.1.82). Catalysed by ethanolamine kinase: ETNK2 (119233434), ETNK1 (119247635); choline/ethanolamine kinase: CHKB, CHKA.
2. Ethanolamine phosphate <=> CDP-ethanolamine. CTP + Ethanolamine phosphate <=> Diphosphate + CDP-ethanolamine (R02038, EC 2.7.7.14). Catalysed by ethanolamine-phosphate cytidylyltransferase: PCYT2 (119231322).
3. CDP-ethanolamine <=> Phosphatidylethanolamine. CDP-ethanolamine + 1,2-Diacyl-sn-glycerol <=> CMP + Phosphatidylethanolamine (R02057, EC 2.7.8.1). Catalysed by ethanolaminephosphotransferase: SELENOI (119259479); choline/ethanolamine phosphotransferase: CEPT1.

Glycogen biosynthesis, glucose-1P => glycogen/starch (module M00854, complete in this genome):
1. D-Glucose 1-phosphate <=> UDP-glucose. Reaction R00289 (119250708, UGP2), as in step 1 of module M00129.
2. UDP-glucose <=> Amylose. UDP-glucose + Amylose <=> UDP + Amylose (R00292, EC 2.4.1.11). Catalysed by glycogen synthase: GYS2 (119248315), GYS1 (119249557); glycogenin: GYG2 (119246368), GYG1 (119257689).
3. From the substrate of step 1: D-Glucose 1-phosphate <=> ADP-glucose. Reaction R00948. No gene is listed for this step.
4. ADP-glucose <=> Amylose. Reaction R02421. No gene is listed for this step.
5. Amylose <=> Starch (R02110, EC 2.4.1.18). Catalysed by 1,4-alpha-glucan branching enzyme: GBE1 (119257618).

Lipoic acid biosynthesis, animals and bacteria, octanoyl-ACP => dihydrolipoyl-H => dihydrolipoyl-E2 (module M00883, complete in this genome):
1. Octanoyl-[acp] <=> [Glycine cleavage system H]-N6-octanoyl-L-lysine. Octanoyl-[acp] + Glycine cleavage system H <=> [Glycine cleavage system H]-N6-octanoyl-L-lysine + Acyl-carrier protein (R12428, EC 2.3.1.181). Catalysed by lipoyl(octanoyl) transferase 2: LIPT2 (119254694).
2. [Glycine cleavage system H]-N6-octanoyl-L-lysine <=> Dihydrolipoylprotein. [Glycine cleavage system H]-N6-octanoyl-L-lysine + [Fe-S] cluster scaffold protein carrying a [4Fe-4S]2+ cluster + 2 S-Adenosyl-L-methionine + 2 Reduced [2Fe-2S] ferredoxin + 8 H+ <=> Dihydrolipoylprotein + [Fe-S] cluster scaffold protein + 2 Hydrogen sulfide + 4 Fe2+ + 2 L-Methionine + 2 5'-Deoxyadenosine + 2 Oxidized [2Fe-2S] ferredoxin (R12424, EC 2.8.1.8). Catalysed by lipoyl synthase: LIAS (119260946).
3. Dihydrolipoylprotein <=> Enzyme N6-(dihydrolipoyl)lysine. Dihydrolipoylprotein + Lipoyl-carrier protein E2 <=> Glycine cleavage system H + Enzyme N6-(dihydrolipoyl)lysine (R12432, EC 2.3.1.204). Catalysed by lipoyltransferase 1: LIPT1 (119259254).

Betaine metabolism, animals, betaine => glycine (module M00974, complete in this genome):
1. Betaine <=> N,N-Dimethylglycine. Betaine + L-Homocysteine <=> N,N-Dimethylglycine + L-Methionine (R02821, EC 2.1.1.5). Catalysed by betaine-homocysteine S-methyltransferase: BHMT (119260224).
2. N,N-Dimethylglycine <=> Sarcosine. N,N-Dimethylglycine + Tetrahydrofolate + Electron-transferring flavoprotein <=> Sarcosine + 5,10-Methylenetetrahydrofolate + Reduced electron-transferring flavoprotein (R01565, EC 1.5.8.4). Catalysed by dimethylglycine dehydrogenase: DMGDH (119260223).
3. Sarcosine <=> Glycine. Sarcosine + Tetrahydrofolate + Electron-transferring flavoprotein <=> Glycine + 5,10-Methylenetetrahydrofolate + Reduced electron-transferring flavoprotein (R00611, EC 1.5.8.3). Catalysed by sarcosine dehydrogenase: SARDH (119231222).

GDP-Man biosynthesis, Man => GDP-Man (module M01015, complete in this genome):
1. D-Mannose <=> D-Mannose 6-phosphate. ATP + D-Mannose <=> ADP + D-Mannose 6-phosphate (R01326, EC 2.7.1.1). Catalysed by hexokinase: HKDC1, HK1, HK3, HK2.
2. D-Mannose 6-phosphate <=> D-Mannose 1-phosphate (R01818, EC 5.4.2.8). Catalysed by phosphomannomutase: 119237840, PMM2 (119241946), PMM1 (119247213).
3. D-Mannose 1-phosphate <=> GDP-mannose. GTP + D-Mannose 1-phosphate <=> Diphosphate + GDP-mannose (R00885, EC 2.7.7.13). Catalysed by mannose-1-phosphate guanylyltransferase: GMPPA (119256241), GMPPB (119260285).

GABA biosynthesis, eukaryotes, putrescine => GABA (module M00135, complete in this genome):
1. Putrescine <=> N-Acetylputrescine. Reaction R01156. No gene is listed for this step.
2. N-Acetylputrescine <=> N4-Acetylaminobutanal. N-Acetylputrescine + H2O + Oxygen <=> N4-Acetylaminobutanal + Ammonia + Hydrogen peroxide (R04025, EC 1.4.3.4). Catalysed by monoamine oxidase: MAOB (119246212), 119246213.
3. N4-Acetylaminobutanal <=> 4-Acetamidobutanoate. N4-Acetylaminobutanal + NAD+ + H2O <=> 4-Acetamidobutanoate + NADH + H+ (R05050, EC 1.2.1.3). Catalysed by aldehyde dehydrogenase (NAD+): ALDH1B1 (119230646), ALDH3A2 (119230860), ALDH2 (119244973), ALDH16A1 (119249578); aldehyde dehydrogenase family 9 member A1: ALDH9A1 (119241361); aldehyde dehydrogenase family 7 member A1: ALDH7A1.
4. 4-Acetamidobutanoate <=> 4-Aminobutanoate. Reaction R01987. No gene is listed for this step.

Lactosylceramide biosynthesis (module M00066, complete in this genome):
1. N-Acylsphingosine <=> Glucosylceramide. UDP-glucose + N-Acylsphingosine <=> UDP + Glucosylceramide (R01497, EC 2.4.1.80). Catalysed by ceramide glucosyltransferase: UGCG (119230787).
2. Glucosylceramide <=> Lactosylceramide. Glucosylceramide + UDP-alpha-D-galactose <=> Lactosylceramide + UDP (R03354, EC 2.4.1.274). Catalysed by beta-1,4-galactosyltransferase 6: B4GALT6 (119243120); beta-1,4-galactosyltransferase 5: B4GALT5 (119236370).

Glutathione biosynthesis, glutamate => glutathione (module M00118, complete in this genome):
1. L-Glutamate <=> gamma-L-Glutamyl-L-cysteine. ATP + L-Glutamate + L-Cysteine <=> ADP + Orthophosphate + gamma-L-Glutamyl-L-cysteine (R00894, EC 6.3.2.2). Catalysed by glutamate---cysteine ligase catalytic subunit: GCLC (119252569); glutamate---cysteine ligase regulatory subunit: GCLM (119235125).
2. gamma-L-Glutamyl-L-cysteine <=> Glutathione. ATP + gamma-L-Glutamyl-L-cysteine + Glycine <=> ADP + Orthophosphate + Glutathione (R00497, EC 6.3.2.3). Catalysed by glutathione synthase: GSS (119233830).

Cholecalciferol biosynthesis (module M00103, complete in this genome):
1. 7-Dehydrocholesterol <=> Vitamin D3. 7-Dehydrocholesterol + hn <=> Vitamin D3 (R03311). Non-enzymatic.
2. Vitamin D3 <=> Calcidiol. Calcidiol + [Oxidized NADPH---hemoprotein reductase] + H2O <=> Vitamin D3 + [Reduced NADPH---hemoprotein reductase] + Oxygen (R03611, EC 1.14.14.24). Catalysed by vitamin D 25-hydroxylase: 119255496.
3. Calcidiol <=> Calcitriol. Calcidiol + 2 Reduced adrenal ferredoxin + 2 H+ + Oxygen <=> Calcitriol + Oxidized adrenal ferredoxin + H2O (R03610, EC 1.14.15.18). Catalysed by calcidiol 1-monooxygenase (25-hydroxyvitamin D3 1alpha-hydroxylase): 119248104.

Sphingosine degradation (module M00100, complete in this genome):
1. Sphingosine <=> Sphingosine 1-phosphate. Sphingosine + ATP <=> Sphingosine 1-phosphate + ADP (R01926, EC 2.7.1.91). Catalysed by sphingosine kinase: SPHK1 (119232735), SPHK2 (119249520).
2. Sphingosine 1-phosphate <=> Ethanolamine phosphate. Sphingosine 1-phosphate <=> Ethanolamine phosphate + Hexadecenal (R06516, EC 4.1.2.27). Catalysed by sphinganine-1-phosphate aldolase: SGPL1 (119234907).

Glycosphingolipid biosynthesis, globo-series, LacCer => Gb4Cer (module M00068, complete in this genome):
1. Lactosylceramide <=> Globotriaosylceramide. UDP-D-galactose + Lactosylceramide <=> UDP + Globotriaosylceramide (R05960, EC 2.4.1.228). Catalysed by lactosylceramide 4-alpha-galactosyltransferase: A4GALT (119247181), 119251252, 119251299.
2. Globotriaosylceramide <=> Globoside. UDP-N-acetyl-D-galactosamine + Globotriaosylceramide <=> UDP + Globoside (R05962, EC 2.4.1.79). Catalysed by galactosylgalactosylglucosylceramide beta-D-acetylgalactosaminyltransferase: B3GALNT1 (119257657).

Glycosphingolipid biosynthesis, lacto-series, LacCer => Lc4Cer (module M00070, complete in this genome):
1. Lactosylceramide <=> Lc3Cer. UDP-N-acetyl-D-glucosamine + Lactosylceramide <=> UDP + Lc3Cer (R05971, EC 2.4.1.206). Catalysed by beta-1,3-N-acetylglucosaminyltransferase 5: B3GNT5 (119257330).
2. Lc3Cer <=> Lc4Cer. UDP-D-galactose + Lc3Cer <=> UDP + Lc4Cer (R06006, EC 2.4.1.86). Catalysed by beta-1,3-galactosyltransferase 1: B3GALT1 (119255893); beta-1,3-galactosyltransferase 2: B3GALT2 (119234400).

Glycogen degradation, glycogen => glucose-6P (module M00855, complete in this genome):
1. Starch <=> D-Glucose 1-phosphate. Starch + Orthophosphate <=> Amylose + D-Glucose 1-phosphate (R02111, EC 2.4.1.1). Catalysed by glycogen phosphorylase: PYGB (119231850), PYGL (119239082), PYGM (119250531); glycogen debranching enzyme: AGL (119235334).
2. D-Glucose 1-phosphate <=> D-Glucose 6-phosphate (R08639, EC 5.4.2.2). Catalysed by phosphoglucomutase: PGM1 (119235324).

GDP-L-Fuc biosynthesis, GDP-Man => GDP-L-Fuc (module M01016, complete in this genome):
1. GDP-mannose <=> GDP-4-dehydro-6-deoxy-D-mannose. GDP-mannose <=> GDP-4-dehydro-6-deoxy-D-mannose + H2O (R00888, EC 4.2.1.47). Catalysed by GDPmannose 4,6-dehydratase: GMDS (119251888).
2. GDP-4-dehydro-6-deoxy-D-mannose <=> GDP-L-fucose. GDP-L-fucose + NADP+ <=> GDP-4-dehydro-6-deoxy-D-mannose + NADPH + H+ (R05692, EC 1.1.1.271). Catalysed by GDP-L-fucose synthase: GFUS (119232705).

GDP-L-Fuc biosynthesis, L-Fuc => GDP-L-Fuc (module M01001, complete in this genome):
1. L-Fucose <=> L-Fucose 1-phosphate. ATP + L-Fucose <=> ADP + L-Fucose 1-phosphate (R03161, EC 2.7.1.52). Catalysed by fucokinase: FCSK (119249057).
2. L-Fucose 1-phosphate <=> GDP-L-fucose. GTP + L-Fucose 1-phosphate <=> Diphosphate + GDP-L-fucose (R01951, EC 2.7.7.30). Catalysed by fucose-1-phosphate guanylyltransferase: FPGT (119235317).

Bile acid biosynthesis, cholesterol => cholate/chenodeoxycholate (module M00104, partly present):
1. Cholesterol <=> 7alpha-Hydroxycholesterol. Cholesterol + Oxygen + [Reduced NADPH---hemoprotein reductase] <=> 7alpha-Hydroxycholesterol + [Oxidized NADPH---hemoprotein reductase] + H2O (R01463, EC 1.14.14.23). Catalysed by cholesterol 7alpha-monooxygenase: 119242257.
2. 7alpha-Hydroxycholesterol <=> 7alpha-Hydroxycholest-4-en-3-one. 7alpha-Hydroxycholesterol + NAD+ <=> 7alpha-Hydroxycholest-4-en-3-one + NADH + H+ (R04263, EC 1.1.1.181). Catalysed by cholest-5-ene-3beta,7alpha-diol 3beta-dehydrogenase: HSD3B7 (119241717).
3. 7alpha-Hydroxycholest-4-en-3-one <=> 4-Cholesten-7alpha,12alpha-diol-3-one. 7alpha-Hydroxycholest-4-en-3-one + [Reduced NADPH---hemoprotein reductase] + Oxygen <=> 4-Cholesten-7alpha,12alpha-diol-3-one + [Oxidized NADPH---hemoprotein reductase] + H2O (R04826, EC 1.14.14.139). Catalysed by sterol 12-alpha-hydroxylase: 119258772.
4. 4-Cholesten-7alpha,12alpha-diol-3-one <=> 7alpha,12alpha-Dihydroxy-5beta-cholestan-3-one. 7alpha,12alpha-Dihydroxy-5beta-cholestan-3-one + NADP+ <=> 4-Cholesten-7alpha,12alpha-diol-3-one + NADPH + H+ (R04823, EC 1.3.1.3). Catalysed by 3-oxo-5-beta-steroid 4-dehydrogenase: AKR1D1 (119253801).
5. 7alpha,12alpha-Dihydroxy-5beta-cholestan-3-one <=> 3alpha,7alpha,12alpha-Trihydroxy-5beta-cholestane. Reaction R04824 or R04825. No gene is listed for this step.
6. 3alpha,7alpha,12alpha-Trihydroxy-5beta-cholestane <=> 3alpha,7alpha,12alpha,26-Tetrahydroxy-5beta-cholestane. 3alpha,7alpha,12alpha-Trihydroxy-5beta-cholestane + Oxygen + 2 H+ + 2 Reduced adrenal ferredoxin <=> 3alpha,7alpha,12alpha,26-Tetrahydroxy-5beta-cholestane + H2O + 2 Oxidized adrenal ferredoxin (R04807, EC 1.14.15.15). Catalysed by cholestanetriol 26-monooxygenase: 119256216.
7. 3alpha,7alpha,12alpha,26-Tetrahydroxy-5beta-cholestane <=> 3alpha,7alpha,12alpha-Trihydroxy-5beta-cholestan-26-al (R08759, EC 1.14.15.15). Catalysed by cholestanetriol 26-monooxygenase: 119256216.
8. 3alpha,7alpha,12alpha-Trihydroxy-5beta-cholestan-26-al <=> 3alpha,7alpha,12alpha-Trihydroxy-5beta-cholestanoate. 3alpha,7alpha,12alpha-Trihydroxy-5beta-cholestan-26-al + Oxygen + 2 H+ + 2 Reduced adrenal ferredoxin <=> 3alpha,7alpha,12alpha-Trihydroxy-5beta-cholestanoate + H2O + 2 Oxidized adrenal ferredoxin (R08761, EC 1.14.15.15). Catalysed by cholestanetriol 26-monooxygenase: 119256216.
9. 3alpha,7alpha,12alpha-Trihydroxy-5beta-cholestanoate <=> (25R)-3alpha,7alpha,12alpha-Trihydroxy-5beta-cholestan-26-oyl-CoA. 3alpha,7alpha,12alpha-Trihydroxy-5beta-cholestanoate + ATP + CoA <=> (25R)-3alpha,7alpha,12alpha-Trihydroxy-5beta-cholestan-26-oyl-CoA + AMP + Diphosphate (R08733, EC 6.2.1.7). Catalysed by solute carrier family 27 (fatty acid transporter), member 5: SLC27A5.
